Transport in an organism or community that the file does not name
Subsystem of GCF_001421785 (apachecolab/GEM-Generation-Pipeline), a genome-scale metabolic model of an organism or community that the file does not name. It holds 87 reactions and 52 genes.
The model file names no subsystems; reactions are grouped by the subsystem or pathway that their identifiers have in BiGG, VMH, KEGG or MetaCyc, so a group may be only a fragment of its pathway.

1. 2 Phosphoglycolate transport inout via proton symport (2PGLYCt6)
   2-Phosphoglycolate [extracellular space] + H+ [extracellular space] <=> 2-Phosphoglycolate [cytosol] + H+ [cytosol]
   MetaNetX MNXR94822

2. N-Acetyl-D-glucosamine transport via PEP:Pyr PTS (ACGApts)
   N-Acetyl-D-glucosamine [extracellular space] + Phosphoenolpyruvate [cytosol] => N-Acetyl-D-glucosamine 6-phosphate [cytosol] + Pyruvate [cytosol]
   Genes: WP_056424883.1 and WP_235524107.1
   MetaNetX MNXR95253

3. Galactose transport via PTS (GALpts)
   D-Galactose [extracellular space] + Phosphoenolpyruvate [cytosol] <=> D-Galactose 6-phosphate [cytosol] + Pyruvate [cytosol]

4. N acetyl D mannosamine proton symport (ACMANAt2)
   N-Acetyl-D-mannosamine [extracellular space] + H+ [extracellular space] => N-Acetyl-D-mannosamine [cytosol] + H+ [cytosol]
   MetaNetX MNXR95276

5. Acetoin transport via ABC system (ACTNabc)
   R Acetoin [extracellular space] + ATP [cytosol] + H2O [cytosol] => R Acetoin [cytosol] + ADP [cytosol] + H+ [cytosol] + Phosphate [cytosol]
   Genes: WP_056424949.1 or WP_235523983.1
   MetaNetX MNXR95424

6. Adenosine transport in via proton symport (ADNt2)
   Adenosine [extracellular space] + H+ [extracellular space] => Adenosine [cytosol] + H+ [cytosol]
   Genes: WP_235523961.1
   Rhea 29987, 29988; MetaNetX MNXR95461

7. Agmatine/putrescine antiporter (periplasm) (AGMPTRCtpp)
   Agmatine [periplasm] + Putrescine [cytosol] <=> Agmatine [cytosol] + Putrescine [periplasm]
   MetaNetX MNXR95553

8. Arbutin transport via PEPPyr PTS (ARBTpts)
   Arbutin [extracellular space] + Phosphoenolpyruvate [cytosol] => Arbutin 6-phosphate [cytosol] + Pyruvate [cytosol]
   Genes: WP_056424883.1
   Rhea 34943, 34944; MetaNetX MNXR95932

9. L-arabinose transport via ABC system (ARBabc), EC 3.6.3.17
   L-Arabinose [extracellular space] + ATP [cytosol] + H2O [cytosol] => ADP [cytosol] + L-Arabinose [cytosol] + H+ [cytosol] + Phosphate [cytosol]
   Genes: WP_056422902.1
   MetaNetX MNXR95935

10. L aspartate reversible transport via proton symport (ASPt2r)
   L-Aspartate [extracellular space] + H+ [extracellular space] => L-Aspartate [cytosol] + H+ [cytosol]
   Genes: WP_056421726.1
   MetaNetX MNXR96106

11. Beta Alanine transport in via proton symport (BALAt2r)
   Beta-Alanine [extracellular space] + H+ [extracellular space] => Beta-Alanine [cytosol] + H+ [cytosol]
   Rhea 29459, 29460; MetaNetX MNXR96212

12. Cadminum transport out via antiport (CD2t4)
   Cadmium [cytosol] + H+ [extracellular space] + Potassium [extracellular space] => Cadmium [extracellular space] + H+ [cytosol] + Potassium [cytosol]
   Genes: WP_056423196.1
   MetaNetX MNXR96498

13. Choline sulfate transport in via ABC system (CHOLSabc_1)
   ATP [cytosol] + Choline sulfate [extracellular space] + H2O [cytosol] => ADP [cytosol] + Choline sulfate [cytosol] + H+ [cytosol] + Phosphate [cytosol]
   Genes: WP_056428308.1
   MetaNetX MNXR96706

14. MNXR1163 (CHSTEROLt_1)
   ATP [cytosol] + Chsterol c [extracellular space] + H2O [cytosol] => ADP [cytosol] + Chsterol c [cytosol] + H+ [cytosol] + Phosphate [cytosol]

15. Citrate transport in via Ca complex (CITt14)
   Calcium [extracellular space] + Citrate [extracellular space] + H+ [extracellular space] => Calcium [cytosol] + Citrate [cytosol] + H+ [cytosol]
   Genes: WP_056422955.1
   MetaNetX MNXR96744

16. L-carnitine transport via ABC system (CRNabc)
   ATP [cytosol] + L-Carnitine [extracellular space] + H2O [cytosol] => ADP [cytosol] + L-Carnitine [cytosol] + H+ [cytosol] + Phosphate [cytosol]
   Genes: WP_056428308.1
   Rhea 38719, 38720; MetaNetX MNXR96905

17. Cytidine transport in via proton symport (CYTDt2)
   Cytidine [extracellular space] + H+ [extracellular space] => Cytidine [cytosol] + H+ [cytosol]
   Genes: WP_235523961.1
   Rhea 29983, 29984; MetaNetX MNXR97044

18. Copper export via ATPase (Cut1), EC 3.6.3.4
   ATP [cytosol] + Copper [cytosol] + H2O [cytosol] => ADP [cytosol] + Copper [extracellular space] + H+ [cytosol] + Phosphate [cytosol]
   Genes: WP_235524077.1
   Rhea 10376, 10377; MetaNetX MNXR96950

19. Dodecanoate transport via proton symport (DDCAt2pp)
   Dodecanoate (n-C12:0) [periplasm] + H+ [periplasm] => Dodecanoate (n-C12:0) [cytosol] + H+ [cytosol]
   Genes: WP_056422942.1
   MetaNetX MNXR97210

20. Dextrin transport in via proton symport (DEXTRINt2)
   Dextrin [extracellular space] + H+ [extracellular space] => Dextrin [cytosol] + H+ [cytosol]
   MetaNetX MNXR97260

21. Iron (II) transport via ABC system (FE2abc)
   ATP [cytosol] + Fe2+ [extracellular space] + H2O [cytosol] => ADP [cytosol] + Fe2+ [cytosol] + H+ [cytosol] + Phosphate [cytosol]
   Genes: WP_056421838.1 or WP_056426072.1
   MetaNetX MNXR99504

22. D-fructose transport via PEP:Pyr PTS (FRUpts)
   D-Fructose [extracellular space] + Phosphoenolpyruvate [cytosol] => D-Fructose 1-phosphate [cytosol] + Pyruvate [cytosol]
   Genes: WP_056421702.1 or WP_056424879.1 or WP_056424883.1
   MetaNetX MNXR99661

23. D-fructose transport in via proton symport (periplasm) (FRUt3)
   D-Fructose [periplasm] + H+ [periplasm] => D-Fructose [cytosol] + H+ [cytosol]
   Genes: WP_056426139.1
   MetaNetX MNXR99664

24. D-galactonate transport via proton symport, reversible (GALCTNt2r)
   D-Galactonate [extracellular space] + H+ [extracellular space] => D-Galactonate [cytosol] + H+ [cytosol]
   Rhea 29835, 29836; MetaNetX MNXR99960

25. Galactarate transport in via proton symport (GALCTRt2)
   D Galactarate [extracellular space] + H+ [extracellular space] => D Galactarate [cytosol] + H+ [cytosol]
   Genes: WP_056425043.1
   MetaNetX MNXR99962

26. D galactose transport in via proton symport (GALt2)
   D-Galactose [extracellular space] + H+ [extracellular space] => D-Galactose [cytosol] + H+ [cytosol]
   Genes: WP_056426675.1
   Rhea 29019, 29020; MetaNetX MNXR100026

27. D-glucosamine transport via PEP:Pyr PTS (GAMpts)
   D-Glucosamine [extracellular space] + Phosphoenolpyruvate [cytosol] => D-Glucosamine 6-phosphate [cytosol] + Pyruvate [cytosol]
   Genes: WP_056424883.1
   MetaNetX MNXR100034

28. D-glucose transport via ABC system (GLCabc), EC 3.6.3.17
   ATP [cytosol] + D-Glucose [extracellular space] + H2O [cytosol] => ADP [cytosol] + D-Glucose [cytosol] + H+ [cytosol] + Phosphate [cytosol]
   Genes: WP_056422905.1 or (WP_056422898.1 and WP_056422905.1)
   MetaNetX MNXR100236

29. D-glucose transport via PEP:Pyr PTS (GLCpts)
   D-Glucose [extracellular space] + Phosphoenolpyruvate [cytosol] => D-Glucose 6-phosphate [cytosol] + Pyruvate [cytosol]
   Genes: WP_056424883.1
   MetaNetX MNXR100237

30. L-glutamine transport via ABC system (GLNabc), EC 3.6.3.21
   ATP [cytosol] + L-Glutamine [extracellular space] + H2O [cytosol] => ADP [cytosol] + L-Glutamine [cytosol] + H+ [cytosol] + Phosphate [cytosol]
   Genes: WP_056421851.1 or (WP_056421517.1 and WP_056422714.1)
   Rhea 29895, 29896; MetaNetX MNXR100258

31. Glucan transport via ATP transporter (GLUCAN2abc)
   ATP [cytosol] + Beta-1,3/1,4-glucan (Barley, n=6, Glc beta1->3,4 Glc) [extracellular space] + H2O [cytosol] => ADP [cytosol] + Beta-1,3/1,4-glucan (Barley, n=6, Glc beta1->3,4 Glc) [cytosol] + H+ [cytosol] + Phosphate [cytosol]
   MetaNetX MNXR100279

32. Glucan transport via ATP transporter (GLUCANabc)
   ATP [cytosol] + Beta-1,3/1,4-glucan (Barley, n=4, Glc beta1->3,4 Glc) [extracellular space] + H2O [cytosol] => ADP [cytosol] + Beta-1,3/1,4-glucan (Barley, n=4, Glc beta1->3,4 Glc) [cytosol] + H+ [cytosol] + Phosphate [cytosol]
   MetaNetX MNXR100280

33. L-glutamate transport via ABC system (GLUabc), EC 3.6.3.21
   ATP [cytosol] + L-Glutamate [extracellular space] + H2O [cytosol] => ADP [cytosol] + L-Glutamate [cytosol] + H+ [cytosol] + Phosphate [cytosol]
   Genes: WP_056421851.1
   Rhea 29035, 29036; MetaNetX MNXR100299

34. L glutamate transport via proton symport  reversible (GLUt2r)
   L-Glutamate [extracellular space] + H+ [extracellular space] => L-Glutamate [cytosol] + H+ [cytosol]
   Genes: WP_056421726.1
   MetaNetX MNXR100300

35. Na+/glutamate symport (GLUt4)
   L-Glutamate [extracellular space] + Sodium [extracellular space] => L-Glutamate [cytosol] + Sodium [cytosol]
   Genes: WP_056421726.1 or WP_056424697.1 or WP_056425964.1
   Rhea 29031, 29032; MetaNetX MNXR100285

36. Glycine betaine transport via ABC system (GLYBabc)
   ATP [cytosol] + Glycine betaine [extracellular space] + H2O [cytosol] => ADP [cytosol] + Glycine betaine [cytosol] + H+ [cytosol] + Phosphate [cytosol]
   Genes: WP_056428308.1 or (WP_056422987.1 and WP_056428305.1)
   Rhea 32783, 32784; MetaNetX MNXR100314

37. H2s transport (diffusion) (H2St1)
   Hydrogen sulfide [cytosol] <=> Hydrogen sulfide [extracellular space]
   Genes: none (spontaneous)
   MetaNetX MNXR100494

38. Heme transport via ABC system (HEMEti), EC 3.6.3.41
   ATP [cytosol] + H2O [cytosol] + Protoheme [extracellular space] => ADP [cytosol] + H+ [cytosol] + Protoheme [cytosol] + Phosphate [cytosol]
   Genes: WP_082441815.1
   Rhea 19261, 19262; MetaNetX MNXR100597

39. Hydroxymethl pyrimidine phosphate ABC transport (HMPPtr)
   4-Amino-5-hydroxymethyl-2-methylpyrimidine [extracellular space] + ATP [cytosol] + H2O [cytosol] => 4-Amino-5-hydroxymethyl-2-methylpyrimidine [cytosol] + ADP [cytosol] + H+ [cytosol] + Phosphate [cytosol]

40. Potassium ABC transporter (Kabc), EC 3.6.3.10, 3.6.3.12
   ATP [cytosol] + H2O [cytosol] + Potassium [extracellular space] => ADP [cytosol] + H+ [cytosol] + Potassium [cytosol] + Phosphate [cytosol]
   Genes: WP_056421590.1 or (WP_056421589.1 and WP_056421590.1 and WP_056421591.1)
   Rhea 16777, 16778; MetaNetX MNXR100657

41. Laminoribiose transport via ABC-transporter (LMN2abc)
   ATP [cytosol] + H2O [cytosol] + Laminaribiose [extracellular space] => ADP [cytosol] + H+ [cytosol] + Laminaribiose [cytosol] + Phosphate [cytosol]
   MetaNetX MNXR101099

42. MALTHPabc
   ATP [cytosol] + H2O [cytosol] + Maltoheptaose [extracellular space] => ADP [cytosol] + H+ [cytosol] + Maltoheptaose [cytosol] + Phosphate [cytosol]
   Genes: WP_056422905.1
   MetaNetX MNXR101352

43. Maltose transport via ABC system (MALTabc), EC 3.6.3.19
   ATP [cytosol] + H2O [cytosol] + Maltose [extracellular space] => ADP [cytosol] + H+ [cytosol] + Maltose [cytosol] + Phosphate [cytosol]
   Genes: WP_056422905.1 or (WP_056422898.1 and WP_056422905.1)
   Rhea 22132, 22133; MetaNetX MNXR101362

44. Maltose transport via PEP:Pyr PTS (MALTpts)
   Maltose [extracellular space] + Phosphoenolpyruvate [cytosol] => Maltose 6'-phosphate [cytosol] + Pyruvate [cytosol]
   Genes: WP_056424883.1
   MetaNetX MNXR101363

45. Mannotetraose transport via ABC transporter (MANTTRabc)
   ATP [cytosol] + H2O [cytosol] + Mannotetraose [extracellular space] => ADP [cytosol] + H+ [cytosol] + Mannotetraose [cytosol] + Phosphate [cytosol]
   MetaNetX MNXR101399

46. D-mannose transport via PEP:Pyr PTS (MANpts)
   D-Mannose [extracellular space] + Phosphoenolpyruvate [cytosol] => D-Mannose 6-phosphate [cytosol] + Pyruvate [cytosol]
   Genes: WP_056424879.1 or WP_056424883.1
   MetaNetX MNXR101401

47. D-methionine transport via ABC system (METDabc)
   ATP [cytosol] + H2O [cytosol] + D-Methionine [extracellular space] => ADP [cytosol] + H+ [cytosol] + D-Methionine [cytosol] + Phosphate [cytosol]
   Genes: WP_056421517.1 or WP_056421851.1
   Rhea 29767, 29768; MetaNetX MNXR101472

48. L methionine R oxide transport via ABC system (METSRabc)
   ATP [cytosol] + H2O [cytosol] + L methionine R oxide [extracellular space] => ADP [cytosol] + H+ [cytosol] + L methionine R oxide [cytosol] + Phosphate [cytosol]
   Genes: WP_056421851.1
   MetaNetX MNXR101487

49. L methionine S oxide transport via ABC system (METSabc)
   ATP [cytosol] + H2O [cytosol] + L Methionine S oxide [extracellular space] => ADP [cytosol] + H+ [cytosol] + L Methionine S oxide [cytosol] + Phosphate [cytosol]
   Genes: WP_056421851.1
   MetaNetX MNXR101482

50. L-methionine transport via ABC system (METabc)
   ATP [cytosol] + H2O [cytosol] + L-Methionine [extracellular space] => ADP [cytosol] + H+ [cytosol] + L-Methionine [cytosol] + Phosphate [cytosol]
   Genes: WP_056421851.1
   Rhea 29779, 29780; MetaNetX MNXR101489

51. Magnesium transport in/out via permease (no H+) (MGt5)
   Magnesium [cytosol] <=> Magnesium [extracellular space]
   Genes: WP_056421633.1 or WP_235524054.1
   Rhea 29827, 29828; MetaNetX MNXR101507

52. Mannitol transport via PEP:Pyr PTS (MNLpts)
   D-Mannitol [extracellular space] + Phosphoenolpyruvate [cytosol] => D-Mannitol 1-phosphate [cytosol] + Pyruvate [cytosol]
   Genes: WP_056424883.1
   MetaNetX MNXR101677

53. Manganese transport via ABC system (MNabc), EC 3.6.3.35
   ATP [cytosol] + H2O [cytosol] + Manganese [extracellular space] => ADP [cytosol] + H+ [cytosol] + Manganese [cytosol] + Phosphate [cytosol]
   Genes: WP_056421845.1
   Rhea 17365, 17366; MetaNetX MNXR101680

54. Manganese transport in via proton symport (MNt2)
   H+ [extracellular space] + Manganese [extracellular space] => H+ [cytosol] + Manganese [cytosol]
   Genes: WP_082441621.1
   Rhea 29007, 29008; MetaNetX MNXR101681

55. Sodium proton antiporter (H:NA is 2) (NAt3_2)
   2 H+ [extracellular space] + Sodium [cytosol] => 2 H+ [cytosol] + Sodium [extracellular space]
   Genes: (WP_056425970.1 and WP_056425975.1) or (WP_056425970.1 and WP_056425979.1 and WP_056425981.1 and WP_235524049.1)
   Rhea 29251, 29252; MetaNetX MNXR101915

56. Phosphate transport via ABC system (PIabc), EC 3.6.3.27
   ATP [cytosol] + H2O [cytosol] + Phosphate [extracellular space] => ADP [cytosol] + H+ [cytosol] + 2 Phosphate [cytosol]
   Genes: WP_056423694.1 or (WP_056423694.1 and WP_056423698.1 and WP_082441844.1)
   Rhea 24440, 24441; MetaNetX MNXR102870

57. Diphosphate transport in via ABC system (PPIabc)
   ATP [cytosol] + H2O [cytosol] + Diphosphate [extracellular space] => ADP [cytosol] + H+ [cytosol] + Phosphate [cytosol] + Diphosphate [cytosol]
   Genes: WP_056423694.1
   MetaNetX MNXR103111

58. L-proline transport via ABC system (PROabc)
   ATP [cytosol] + H2O [cytosol] + L-Proline [extracellular space] => ADP [cytosol] + H+ [cytosol] + Phosphate [cytosol] + L-Proline [cytosol]
   Genes: WP_056428305.1
   Rhea 29815, 29816; MetaNetX MNXR103210

59. Raffinose transport in via proton symport (RAFFINt2)
   H+ [extracellular space] + Raffinose [extracellular space] => H+ [cytosol] + Raffinose [cytosol]
   MetaNetX MNXR103416

60. Nicotinamide riboside transport (RNAMtpp)
   N Ribosylnicotinamide [periplasm] => N Ribosylnicotinamide [cytosol]
   Genes: WP_056426531.1
   Rhea 33163, 33164; MetaNetX MNXR104059

61. SKMt2
   H+ [extracellular space] + Shikimate [extracellular space] => H+ [cytosol] + Shikimate [cytosol]
   Genes: WP_056424633.1
   Rhea 28971, 28972; MetaNetX MNXR104393

62. Sulfate transport in via proton symport (SO4t2)
   H+ [extracellular space] + Sulfate [extracellular space] => H+ [cytosol] + Sulfate [cytosol]
   Genes: WP_056421848.1
   Rhea 28574, 28575; MetaNetX MNXR104466

63. STFRNAt
   Staphyloferrin A [cytosol] => Staphyloferrin A [extracellular space]
   Genes: WP_056427777.1

64. Sucrose transport via PEP:Pyr PTS (SUCpts)
   Phosphoenolpyruvate [cytosol] + Sucrose [extracellular space] => Pyruvate [cytosol] + Sucrose 6-phosphate [cytosol]
   Genes: WP_056424883.1
   MetaNetX MNXR104643

65. Sulfate transport via ABC system (SULabc), EC 3.6.3.25
   ATP [cytosol] + H2O [cytosol] + Sulfate [extracellular space] => ADP [cytosol] + H+ [cytosol] + Phosphate [cytosol] + Sulfate [cytosol]
   Genes: WP_056421851.1
   Rhea 10192, 10193; MetaNetX MNXR104655

66. Sulfur diffusion (St)
   Sulfur [extracellular space] <=> Sulfur [cytosol]
   Genes: none (spontaneous)
   MetaNetX MNXR138845

67. Thymidine transport in via proton symport (THMDt2)
   H+ [extracellular space] + Thymidine [extracellular space] => H+ [cytosol] + Thymidine [cytosol]
   Genes: WP_235523961.1
   Rhea 29955, 29956; MetaNetX MNXR104818

68. Trehalose  transport via ABC system (TREabc)
   ATP [cytosol] + H2O [cytosol] + Trehalose [extracellular space] => ADP [cytosol] + H+ [cytosol] + Phosphate [cytosol] + Trehalose [cytosol]
   Genes: WP_056422905.1
   MetaNetX MNXR104930

69. Trehalose transport via PEP:Pyr PTS (TREpts), EC 2.7.1.69
   Phosphoenolpyruvate [cytosol] + Trehalose [extracellular space] => Pyruvate [cytosol] + Alpha,alpha'-Trehalose 6-phosphate [cytosol]
   Genes: WP_056424883.1
   MetaNetX MNXR104931

70. Thiosulfate transport via ABC system (TSULabc), EC 3.6.3.25
   ATP [cytosol] + H2O [cytosol] + Thiosulfate [extracellular space] => ADP [cytosol] + H+ [cytosol] + Phosphate [cytosol] + Thiosulfate [cytosol]
   Genes: WP_056421851.1
   Rhea 29871, 29872; MetaNetX MNXR104964

71. Tetradecanoate transport via proton symport (TTDCAt2pp)
   H+ [periplasm] + Tetradecanoate (n-C14:0) [periplasm] => H+ [cytosol] + Tetradecanoate (n-C14:0) [cytosol]
   Genes: WP_056422942.1
   MetaNetX MNXR104971

72. Xylotriose ABC transport (XYL3abc)
   ATP [cytosol] + H2O [cytosol] + Xylotriose [extracellular space] => ADP [cytosol] + H+ [cytosol] + Phosphate [cytosol] + Xylotriose [cytosol]
   MetaNetX MNXR105250

73. Xylobiose ABC transport (XYLBabc)
   ATP [cytosol] + H2O [cytosol] + Xylobiose [extracellular space] => ADP [cytosol] + H+ [cytosol] + Phosphate [cytosol] + Xylobiose [cytosol]
   MetaNetX MNXR105252

74. Choline transport via ABC system (CHLabc)
   ATP [cytosol] + Choline [extracellular space] + H2O [cytosol] => ADP [cytosol] + Choline [cytosol] + H+ [cytosol] + Phosphate [cytosol]
   Genes: WP_056428308.1 or (WP_056422987.1 and WP_056428305.1)
   Rhea 38715, 38716; MetaNetX MNXR96691

75. T00114b (CHLabc_rev)
   ATP [cytosol] + Choline [cytosol] + H2O [cytosol] => ADP [cytosol] + Choline [extracellular space] + H+ [cytosol] + Phosphate [cytosol]

76. Cobalt (Co+2) transport via diffusion (extracellular to cytoplasm) (COBALTt5)
   Co2+ [cytosol] <=> Co2+ [extracellular space]
   Genes: WP_235524054.1
   Rhea 28578, 28579; MetaNetX MNXR96821

77. Cobalt transport via ABC system (COabc)
   ATP [cytosol] + Co2+ [extracellular space] + H2O [cytosol] => ADP [cytosol] + Co2+ [cytosol] + H+ [cytosol] + Phosphate [cytosol]
   Genes: WP_056428842.1
   Rhea 32779, 32780; MetaNetX MNXR96862

78. Molybdate transport via ABC system (MOBDabc), EC 3.6.3.29
   ATP [cytosol] + H2O [cytosol] + Molybdate [extracellular space] => ADP [cytosol] + H+ [cytosol] + Molybdate [cytosol] + Phosphate [cytosol]
   Genes: WP_056421851.1 or WP_056422438.1
   Rhea 22020, 22021; MetaNetX MNXR101689

79. T06232b (MOBDabc_rev), EC 3.6.3.29
   ATP [cytosol] + H2O [cytosol] + Molybdate [cytosol] => ADP [cytosol] + H+ [cytosol] + Molybdate [extracellular space] + Phosphate [cytosol]
   Genes: WP_056421851.1

80. D-ribose transport via ABC system (RIBabc), EC 3.6.3.17
   ATP [cytosol] + H2O [cytosol] + D-Ribose [extracellular space] => ADP [cytosol] + H+ [cytosol] + Phosphate [cytosol] + D-Ribose [cytosol]
   Genes: WP_056422905.1 or WP_082441944.1 or (WP_056422898.1 and WP_056422905.1)
   Rhea 29903, 29904; MetaNetX MNXR104034

81. D ribose transport out via ABC system (RIBabc1)
   ATP [cytosol] + H2O [cytosol] + D-Ribose [cytosol] => ADP [cytosol] + H+ [cytosol] + Phosphate [cytosol] + D-Ribose [extracellular space]
   Genes: WP_082441944.1
   Rhea 29903, 29904; MetaNetX MNXR104035

82. Zinc transport out via antiport (ZN2t4)
   H+ [extracellular space] + Potassium [extracellular space] + Zinc [cytosol] => H+ [cytosol] + Potassium [cytosol] + Zinc [extracellular space]
   Genes: WP_056423196.1
   MetaNetX MNXR105279

83. Zinc transport via ABC system (ZNabc), EC 3.6.3.5
   ATP [cytosol] + H2O [cytosol] + Zinc [extracellular space] => ADP [cytosol] + H+ [cytosol] + Phosphate [cytosol] + Zinc [cytosol]
   Genes: WP_235524081.1
   Rhea 29795, 29796; MetaNetX MNXR105281

Boundary reactions, extracellular space, both ways: Chloride; 3-[(3aS,4S,5R,7aS)-5-hydroxy-7a-methyl-1-oxo-octahydro-1H-indene-4-carboxylate.

Boundary reactions, extracellular space, leaves the system: N Ribosylnicotinamide; Folate.

Genes: WP_056424883.1, WP_235524107.1, WP_056424949.1, WP_235523983.1, WP_235523961.1, WP_056422902.1, WP_056421726.1, WP_056423196.1, WP_056428308.1, WP_056422987.1, WP_056428305.1, WP_056422955.1, WP_235524054.1, WP_056428842.1, WP_235524077.1, WP_056422942.1, WP_056421838.1, WP_056426072.1, WP_056421702.1, WP_056424879.1, WP_056426139.1, WP_056425043.1, WP_056426675.1, WP_056422905.1, WP_056422898.1, WP_056421851.1, WP_056421517.1, WP_056422714.1, WP_056424697.1, WP_056425964.1, WP_082441815.1, WP_056421590.1, WP_056421589.1, WP_056421591.1, WP_056421633.1, WP_056421845.1, WP_082441621.1, WP_056422438.1, WP_056425970.1, WP_056425975.1, WP_056425979.1, WP_056425981.1, WP_235524049.1, WP_056423694.1, WP_056423698.1, WP_082441844.1, WP_082441944.1, WP_056426531.1, WP_056424633.1, WP_056421848.1, WP_056427777.1, WP_235524081.1